Glycolysis / Gluconeogenesis in Staphylococcus haemolyticus
Subsystem of 1283.78 (emmamglass/ProbioticsAndWomensHealth), a genome-scale metabolic model of Staphylococcus haemolyticus. It holds 31 reactions and 59 genes.
The model file names no subsystems; reactions are grouped by the subsystem or pathway that their identifiers have in BiGG, VMH, KEGG or MetaCyc, so a group may be only a fragment of its pathway.
The model names genes by KEGG entries, such as sha:SH1856. These are probably homologs, not this organism's own genes.

1. Enzyme N6-(Dihydrolipoyl)Lysine:Nad+ Oxidoreductase; Dihydrolipoyl Dehydrogenase, EC 1.8.1.4
   Dihydrolipoamide-E + NAD <-> Enzyme N6-(lipoyl)lysine + NADH + H+  (cytosol)
   Genes: sha:SH1856 or sha:SH0227 or cbar:PATL70BA_2412 or sha:SH0223 or sha:SH1397

2. 3-PGK, EC 2.7.2.3
   3-Phosphoglycerate + ATP <-> 1,3-Bisphospho-D-glycerate + ADP  (cytosol)
   Genes: dsd:GD606_04755 or sha:SH2112

3. 3-phosphoglyceraldehyde dehydrogenase, EC 1.2.1.12, 1.2.1.59
   NAD + Phosphate + Glyceraldehyde3-phosphate <-> NADH + H+ + 1,3-Bisphospho-D-glycerate  (cytosol)
   Genes: sha:SH1238 or sha:SH2113

4. Protein-N(pai)-phosphohistidine:sugar N(pai)-phosphotransferase, EC 2.7.1.69
   ALPHA-D-GLUCOSE + Protein N-pros-phosphohistidine <-> Protein histidine + 6-O-phosphonato-alpha-D-glucopyranose  (cytosol)
   Genes: scap:AYP1020_1707 or sha:SH0358 or sha:SH1484 or ser:SERP2114

5. Protein-N(pai)-phosphohistidine:sugar N(pai)-phosphotransferase, EC 2.7.1.69
   Salicin + Protein N-pros-phosphohistidine <-> Salicin-6P + Protein histidine  (cytosol)
   Genes: sha:SH1484

6. Salicin 6-phosphate glucohydrolase, EC 3.2.1.86
   Salicin-6P + H2O <-> Saligenin + beta-D-Glucose 6-phosphate  (cytosol)
   Genes: shh:ShL2_00350

7. Arbutin 6-phosphate glucohydrolase, EC 3.2.1.86
   Arbutin-6P + H2O <-> Quinol + beta-D-Glucose 6-phosphate  (cytosol)
   Genes: shh:ShL2_00350

8. Glucokinase, EC 2.7.1.1, 2.7.1.2
   ATP + beta-D-Glucose <-> ADP + H+ + beta-D-Glucose 6-phosphate  (cytosol)
   Genes: cbn:CbC4_0653 or buo:BRPE64_ACDS08150 or rdp:RD2015_3675 or mtim:DIR46_18455 or sha:SH1369

9. Glucose-6-Phosphate Isomerase, EC 5.1.3.15, 5.3.1.9
   D-glucose-6-phosphate <-> beta-D-Glucose 6-phosphate  (cytosol)
   Genes: eio:H9L01_02140 or sha:SH1988

10. Glucose-6-Phosphate Isomerase, EC 5.3.1.9
   beta-D-Glucose 6-phosphate <-> D-fructose-6-phosphate  (cytosol)
   Genes: eio:H9L01_02140 or sha:SH1988

11. Protein-N(pai)-phosphohistidine:sugar N(pai)-phosphotransferase, EC 2.7.1.69
   Ursin + Protein N-pros-phosphohistidine <-> Arbutin-6P + Protein histidine  (cytosol)
   Genes: sha:SH1484

12. ATP:alpha-D-glucose 6-phosphotransferase, EC 2.7.1.1, 2.7.1.2
   ATP + ALPHA-D-GLUCOSE <-> ADP + H+ + 6-O-phosphonato-alpha-D-glucopyranose  (cytosol)
   Genes: cbn:CbC4_0653 or buo:BRPE64_ACDS08150 or rdp:RD2015_3675 or mtim:DIR46_18455 or sha:SH1369

13. RXN-6182, EC 5.3.1.9
   6-O-phosphonato-alpha-D-glucopyranose <-> 6-O-phosphonato-beta-D-fructofuranose  (cytosol)
   Genes: eio:H9L01_02140 or sha:SH1988

14. 6-phosphofructokinase, EC 2.7.1.11
   ATP + 6-O-phosphonato-beta-D-fructofuranose <-> 1,6-di-O-phosphonato-beta-D-fructofuranose + ADP + H+  (cytosol)
   Genes: shh:ShL2_01111

15. D-fructose 1,6-diphosphatase, EC 3.1.3.11
   H2O + 1,6-di-O-phosphonato-beta-D-fructofuranose <-> Phosphate + 6-O-phosphonato-beta-D-fructofuranose  (cytosol)
   Genes: sha:SH0559

16. 1,6-Diphosphofructose aldolase, EC 4.1.2.13
   1,6-di-O-phosphonato-beta-D-fructofuranose <-> Glycerone-phosphate + Glyceraldehyde3-phosphate  (cytosol)
   Genes: sha:SH0910 or sha:SH0450

17. Triosephosphate Isomerase, EC 5.3.1.1
   Glyceraldehyde3-phosphate <-> Glycerone-phosphate  (cytosol)
   Genes: sha:SH2111

18. ALCOHOL-DEHYDROG-RXN, EC 1.1.1.1, 1.1.1.71
   Ethanol + NAD <-> NADH + H+ + Acetaldehyde  (cytosol)
   Genes: reh:H16_B1699 or std:SPPN_10495 or sauc:CA347_621

19. Aldehyde Dehydrogenase, Putative (Aldh), EC 1.2.1.3, 1.2.1.5
   Acetaldehyde + H2O + NAD <-> Acetate + NADH + 2 H+  (cytosol)
   Genes: sld:T261_0279 or sha:SH1033 or sha:SH0913 or sha:SH0547

20. Acetyl-Coa Synthetase, EC 6.2.1.1
   ATP + CoA + Acetate -> PPi + AMP + Acetyl-CoA + H+  (cytosol)
   Genes: lok:Loa_02491 or sha:SH0436 or shh:ShL2_01077

21. DIHYDLIPACETRANS-RXN, EC 2.3.1.12
   Acetyl-CoA + Dihydrolipoamide <-> S-Acetyldihydrolipoamide + CoA  (cytosol)
   Genes: shh:ShL2_00149 or sha:SH1857

22. 2-(alpha-Hydroxyethyl)thiamine diphosphate:lipoamide, EC 1.2.4.1
   Lipoamide + 2-Hydroxyethyl-ThPP <-> TPP + S-Acetyldihydrolipoamide  (cytosol)
   Genes: grl:LPB144_07740 or sha:SH1859 or sha:SH1858 or ppd:Ppro_1027

23. pyruvate dehydrogenase E1 component alpha subunit, EC 1.2.4.1, 2.2.1.6, 4.1.1.1
   Pyruvate + TPP + H+ -> 2-Hydroxyethyl-ThPP + CO2  (cytosol)
   Genes: grl:LPB144_07740 or sha:SH1859 or sha:SH1858 or sha:SH0978 or sha:SH0461 or sha:SH0979 or ppd:Ppro_1027

24. pyruvate synthase, EC 1.2.7.-, 1.2.7.1
   2 Oxidizedferredoxin + CoA + Pyruvate <-> 2 Reducedferredoxin + CO2 + Acetyl-CoA + H+  (cytosol)
   Genes: sha:SH1624 or sha:SH1623

25. Phosphoglucomutase, EC 5.4.2.2, 5.4.2.5
   Glucose-1-phosphate <-> D-glucose-6-phosphate  (cytosol)
   Genes: shh:ShL2_00219 or salx:SALLE_v1c03860

26. 2-Phospho-D-glycerate 2,3-phosphomutase, EC 5.4.2.1, 5.4.2.11, 5.4.2.12
   3-Phosphoglycerate <-> 2-Phospho-D-glycerate  (cytosol)
   Genes: sha:SH0636 or sha:SH2595 or shh:ShL2_01963 or shh:ShL2_02370 or strs:SSAL8618_05235

27. 14-3-2-protein, EC 4.2.1.11
   2-Phospho-D-glycerate <-> H2O + Phosphoenolpyruvate  (cytosol)
   Genes: sha:SH2109

28. ATP:pyruvate 2-O-phosphotransferase, EC 2.7.1.40
   ADP + Phosphoenolpyruvate + H+ <-> ATP + Pyruvate  (cytosol)
   Genes: sha:SH1227

29. (S)-Lactate:NAD+ oxidoreductase, EC 1.1.1.27
   L-Lactate + NAD <-> NADH + Pyruvate + H+  (cytosol)
   Genes: shh:ShL2_00421

30. ATP:oxaloacetate carboxy-lyase (transphosphorylating), EC 4.1.1.49
   ATP + Oxaloacetate <-> ADP + CO2 + Phosphoenolpyruvate  (cytosol)
   Genes: shh:ShL2_01022

31. Aldose 1-epimerase, EC 5.1.3.3
   D-Glucose <-> beta-D-Glucose  (cytosol)
   Genes: sha:SH0718